Glycolysis / Gluconeogenesis in an organism or community that the file does not name
Subsystem of Prevotella_SEED_model (itsamit/BovineGut), a genome-scale metabolic model of an organism or community that the file does not name. It holds 17 reactions and 20 genes.
The model file names no subsystems; reactions are grouped by the subsystem or pathway that their identifiers have in BiGG, VMH, KEGG or MetaCyc, so a group may be only a fragment of its pathway.

1. ATP oxaloacetate carboxy lyase transphosphorylatingphosphoenolpyruvate forming, EC 4.1.1.49
   ATP + Oxaloacetate -> ADP + CO2 + Phosphoenolpyruvate  (cytosol_0)
   Genes: fig|6666666.670881.peg.2389

2. ITP oxaloacetate carboxy lyase adding ITP phosphoenolpyruvate forming, EC 4.1.1.32
   Oxaloacetate + ITP <-> Phosphoenolpyruvate + IDP + CO2  (cytosol_0)
   Genes: fig|6666666.670881.peg.2569

3. ATP pyruvate 2 O phosphotransferase, EC 2.7.1.40
   ATP + Pyruvate <-> ADP + Phosphoenolpyruvate + H+  (cytosol_0)
   Genes: fig|6666666.670881.peg.705

4. 2 phospho D glycerate hydro lyase phosphoenolpyruvate forming, EC 4.2.1.11
   2-Phospho-D-glycerate <-> H2O + Phosphoenolpyruvate  (cytosol_0)
   Genes: fig|6666666.670881.peg.1163 or fig|6666666.670881.peg.1773

5. D-Glyceraldehyde-3-phosphate:NAD+ oxidoreductase(phosphorylating), EC 1.2.1.12, 1.2.1.59
   NAD + Phosphate + Glyceraldehyde3-phosphate <-> NADH + H+ + 1,3-Bisphospho-D-glycerate  (cytosol_0)
   Genes: fig|6666666.670881.peg.1764

6. ATP:3-phospho-D-glycerate 1-phosphotransferase, EC 2.7.2.3
   ATP + 3-Phosphoglycerate <-> ADP + 1,3-Bisphospho-D-glycerate  (cytosol_0)
   Genes: fig|6666666.670881.peg.1723

7. 3 phospho D glycerate 1 2 phosphomutase, EC 5.4.2.1, 5.4.2.4
   H+ + 1,3-Bisphospho-D-glycerate <-> DPG  (cytosol_0)
   Genes: fig|6666666.670881.peg.304 or fig|6666666.670881.peg.1026

8. GTP oxaloacetate carboxy lyase adding GTPphosphoenolpyruvate forming, EC 4.1.1.32
   Oxaloacetate + GTP -> CO2 + GDP + Phosphoenolpyruvate  (cytosol_0)
   Genes: fig|6666666.670881.peg.2569

9. D glyceraldehyde 3 phosphate aldose ketose isomerase, EC 5.3.1.1
   Glyceraldehyde3-phosphate <-> Glycerone-phosphate  (cytosol_0)
   Genes: fig|6666666.670881.peg.1960

10. D-Glucose-1-phosphate:D-glucose-1-phosphate 6-phosphotransferase, EC 2.7.1.41
   2 H+ + 2 Glucose-1-phosphate -> D-Glucose + alpha-D-glucose-1,6-biphosphate  (cytosol_0)
   Genes: fig|6666666.670881.peg.2365 or fig|6666666.670881.peg.910 Closed in the default model.

11. D glucose 1 epimerase, EC 5.1.3.3
   D-Glucose <-> beta-D-Glucose  (cytosol_0)
   Genes: fig|6666666.670881.peg.430 or fig|6666666.670881.peg.433

12. 2-Phospho-D-glycerate 2,3-phosphomutase, EC 5.4.2.1, 5.4.2.11, 5.4.2.12
   2-Phospho-D-glycerate <-> 3-Phosphoglycerate  (cytosol_0)
   Genes: fig|6666666.670881.peg.2464

13. alpha-D-Glucose 1-phosphate 1,6-phosphomutase, EC 5.4.2.2, 5.4.2.5
   Glucose-1-phosphate <-> D-glucose-6-phosphate  (cytosol_0)
   Genes: fig|6666666.670881.peg.1133 or fig|6666666.670881.peg.1883

14. alpha-D-Glucose 6-phosphate ketol-isomerase, EC 5.1.3.15, 5.3.1.9
   D-glucose-6-phosphate <-> beta-D-Glucose 6-phosphate  (cytosol_0)
   Genes: fig|6666666.670881.peg.1882

15. beta-D-Glucose 6-phosphate ketol-isomerase, EC 5.3.1.9
   beta-D-Glucose 6-phosphate <-> D-fructose-6-phosphate  (cytosol_0)
   Genes: fig|6666666.670881.peg.1882

16. pyruvate thiamin diphosphate acetaldehydetransferase decarboxylating, EC 1.2.4.1, 2.2.1.6, 4.1.1.1
   Pyruvate + TPP + H+ -> CO2 + 2-Hydroxyethyl-ThPP  (cytosol_0)
   Genes: fig|6666666.670881.peg.1138 and fig|6666666.670881.peg.1137

17. rxn00544, EC 4.1.1.1
   2-Hydroxyethyl-ThPP -> Acetaldehyde + TPP  (cytosol_0)
   Genes: unknown gene